One subsystem of KBase model GCF_000019525.1, a genome-scale metabolic model of Shewanella woodyi ATCC 51908: 3 reactions and 3 genes.
The model file names no subsystems; reactions are grouped by the subsystem or pathway that their identifiers have in BiGG, VMH, KEGG or MetaCyc, so a group may be only a fragment of its pathway.

- Sedoheptulose 1,7-bisphosphate ⇌ Glycerone-phosphate + D-Erythrose4-phosphate in the cytosol. Sedoheptulose 1,7-bisphosphate D-glyceraldehyde-3-phosphate-lyase (EC 4.1.2.-, 4.1.2.13), encoded by SWOO_RS04485. KEGG R01829.
- D-fructose-6-phosphate + Glyceraldehyde3-phosphate ⇌ D-Xylulose5-phosphate + D-Erythrose4-phosphate in the cytosol. D-Fructose 6-phosphate:D-glyceraldehyde-3-phosphate glycolaldehyde transferase (EC 2.2.1.1), encoded by SWOO_RS04470. KEGG R01067.
- Phosphate + D-fructose-6-phosphate → H2O + Acetylphosphate + D-Erythrose4-phosphate in the cytosol. D-fructose-6-phosphate D-erythrose-4-phosphate-lyase (adding phosphate; acetyl-phosphate-forming) (EC 4.1.2.22), encoded by SWOO_RS06525. KEGG R00761.

Genes: SWOO_RS04485, SWOO_RS06525, SWOO_RS04470

Subsystem: Carbon fixation in photosynthetic organisms